One subsystem of KBase model GCF_000260965.1, a genome-scale metabolic model of Methylophaga frappieri: 15 reactions and 10 genes.
The model file names no subsystems; reactions are grouped by the subsystem or pathway that their identifiers have in BiGG, VMH, KEGG or MetaCyc, so a group may be only a fragment of its pathway.

1. 5,6,7,8-tetrahydrobiopterin:NAD+ oxidoreductase, EC 1.5.1.34, 1.6.99.7
   NADH + H+ + Dihydrobiopterin ⇌ NAD + Tetrahydrobiopterin  (cytosol)
   Genes: Q7C_RS00530
   KEGG R01793

2. 5,6,7,8-tetrahydrobiopterin:NADP+ oxidoreductase, EC 1.5.1.34
   NADPH + H+ + Dihydrobiopterin ⇌ NADP + Tetrahydrobiopterin  (cytosol)
   Genes: Q7C_RS00530
   KEGG R01794

3. chorismate:L-glutamine aminotransferase, EC 2.6.1.85
   L-Glutamine + Chorismate ⇌ L-Glutamate + ADC  (cytosol)
   Genes: Q7C_RS01010 or Q7C_RS01010 or Q7C_RS08565
   KEGG R01716

4. 7,8-dihydropteroate:L-glutamate ligase (ADP-forming), EC 6.3.2.12, 6.3.2.17
   ATP + L-Glutamate + Dihydropteroate → ADP + Phosphate + H+ + Dihydrofolate  (cytosol)
   Genes: Q7C_RS12115
   KEGG R02237

5. Tetrahydrofolate:L-glutamate gamma-ligase (ADP-forming), EC 6.3.2.17
   ATP + L-Glutamate + Tetrahydrofolate → ADP + Phosphate + H+ + THF-L-glutamate  (cytosol)
   Genes: Q7C_RS12115
   KEGG R00942

6. 4-amino-4-deoxychorismate pyruvate-lyase, EC 4.1.3.38
   ADC → Pyruvate + H+ + ABEE  (cytosol)
   Genes: Q7C_RS12880
   KEGG R05553

7. 2-amino-4-hydroxy-6-hydroxymethyl-7,8-dihydropteridine-diphosphate:4-aminobenzoate 2-amino-4-hydroxydihydropteridine-6-methenyltransferase, EC 2.5.1.15
   ABEE + 2-Amino-4-hydroxy-6-hydroxymethyl-7-8-dihydropteridinediphosphate → PPi + H+ + Dihydropteroate  (cytosol)
   Genes: Q7C_RS05805
   KEGG R03067

8. 2-amino-4-hydroxy-6-hydroxymethyl-7,8-dihydropteridine:4-aminobenzoate 2-amino-4-hydroxydihydropteridine-6-methenyltransferase, EC 2.5.1.15
   ABEE + 6-hydroxymethyl dihydropterin ⇌ H2O + Dihydropteroate  (cytosol)
   Genes: Q7C_RS05805
   KEGG R03066

9. GTP 8,9-hydrolase, EC 3.5.4.16
   H2O + GTP → Formamidopyrimidine nucleoside triphosphate  (cytosol)
   Genes: Q7C_RS03300
   KEGG R00428

10. formamidopyrimidine nucleoside triphosphate amidohydrolase, EC 3.5.4.16
   H2O + Formamidopyrimidine nucleoside triphosphate ⇌ Formate + H+ + 2,5-Diaminopyrimidine nucleoside triphosphate  (cytosol)
   Genes: Q7C_RS03300
   KEGG R05046

11. 2,5-Diaminopyrimidine nucleoside triphosphate mutase, EC 3.5.4.16
   2,5-Diaminopyrimidine nucleoside triphosphate ⇌ 2,5-Diamino-6-(5'-triphosphoryl-3',4'-trihydroxy-2'-oxopentyl)- amino-4-oxopyrimidine  (cytosol)
   Genes: Q7C_RS03300
   KEGG R05048

12. 2-Amino-4-hydroxy-6-(erythro-1,2,3-trihydroxypropyl) dihydropteridine triphosphate hydrolase, EC 3.5.4.16
   2,5-Diamino-6-(5'-triphosphoryl-3',4'-trihydroxy-2'-oxopentyl)- amino-4-oxopyrimidine → H2O + 7,8-Dihydroneopterin 3'-triphosphate  (cytosol)
   Genes: Q7C_RS03300
   KEGG R04639

13. 2-Amino-4-hydroxy-6-(erythro-1,2,3-trihydroxypropyl) dihydropteridine triphosphate phosphohydrolase (alkaline optimum), EC 3.1.3.1
   3 H2O + 7,8-Dihydroneopterin 3'-triphosphate → 3 Phosphate + 3 H+ + Dihydroneopterin  (cytosol)
   Genes: Q7C_RS12375
   KEGG R04620

14. 2-amino-4-hydroxy-6-(D-erythro-1,2,3-trihydroxypropyl)-7,8-dihydropteridine glycolaldehyde-lyase, EC 4.1.2.25
   Dihydroneopterin ⇌ Glycolaldehyde + 6-hydroxymethyl dihydropterin  (cytosol)
   Genes: Q7C_RS09695
   KEGG R03504

15. ATP:2-amino-4-hydroxy-6-hydroxymethyl-7,8-dihydropteridine 6'-pyrophosphotransferase, EC 2.7.6.3
   ATP + 6-hydroxymethyl dihydropterin ⇌ AMP + H+ + 2-Amino-4-hydroxy-6-hydroxymethyl-7-8-dihydropteridinediphosphate  (cytosol)
   Genes: Q7C_RS11730
   KEGG R03503

Subsystem: Folate biosynthesis